DNA replication - Campylobacter jejuni subsp. jejuni NCTC 11168-BN148
KEGG pathway cjb03030
Organism: Campylobacter jejuni subsp. jejuni NCTC 11168-BN148 (Prokaryotes > Bacteria > Campylobacterota > Campylobacter)
Genes are placed on KEGG's reference pathway by orthology. The organism may not use every step.
Class: Genetic Information Processing > Replication and repair

Genes:
  dnaQ (BN148_0452): DNA polymerase III subunit epsilon [K02342; EC 2.7.7.7]
  dnaE (BN148_0718): DNA polymerase III subunit alpha [K02337; EC 2.7.7.7]
  dnaX (BN148_1157): DNA polymerase III subunits gamma and tau [K02343; EC 2.7.7.7]
  BN148_0584: DNA polymerase III subunit delta' [K02341; EC 2.7.7.7]
  BN148_0630c: DNA polymerase III subunit delta [K02340; EC 2.7.7.7]
  dnaN (BN148_0002): DNA polymerase III subunit beta [K02338; EC 2.7.7.7]
  dnaB (BN148_0562): replicative DNA helicase [K02314; EC 5.6.2.3]
  dnaG (BN148_1638): DNA primase [K02316; EC 2.7.7.101]
  ssb (BN148_1071): single-stranded DNA-binding protein [K03111]
  rnhA (BN148_1636c): ribonuclease H [K03469; EC 3.1.26.4]
  rnhB (BN148_0010c): ribonuclease HII [K03470; EC 3.1.26.4]
  ligA (BN148_0586): NAD-dependent DNA ligase LigA [K01972; EC 6.5.1.2]
